Reactions with no subsystem in an organism or community that the file does not name (part 10 of 17)
Subsystem of temp_beforeGIMME (diCenzo-Lab/011_2023_Soybean_FBA), a genome-scale metabolic model of an organism or community that the file does not name. It holds 2411 reactions and 8792 genes.

1270. Nodule_R_UDPGLUCEPIM-RXN_c
   Nodule_CPD-12575 -> Nodule_CPD-14553  (cytosol)
   Genes: Nodule_GN7V-56430 or Nodule_GN7V-58897 or Nodule_GN7V-45419 or Nodule_GN7V-45421 or Nodule_GN7V-48594 or Nodule_GN7V-49454 or Nodule_GN7V-50619 or Nodule_GN7V-53848 or Nodule_GN7V-55110 or Nodule_GN7V-55652 or Nodule_GN7V-55682 or Nodule_GN7V-56988

1271. Nodule_R_RXN-2601_c
   Nodule_P-COUMAROYL-COA + Nodule_QUINATE -> Nodule_4-COUMAROYLQUINATE + Nodule_CO-A  (cytosol)
   Genes: Nodule_GN7V-64351 or Nodule_GN7V-53575 or Nodule_GN7V-64695 or Nodule_GN7V-65910 or Nodule_GN7V-66526

1272. Nodule_R_CARBODEHYDRAT-RXN_c
   Nodule_MNXM60 -> Nodule_MNXM13 + Nodule_MNXM2  (cytosol)
   Genes: Nodule_GN7V-52409 or Nodule_GN7V-50198 or Nodule_GN7V-52106 or Nodule_GN7V-45803 or Nodule_GN7V-45691 or Nodule_GN7V-52386 or Nodule_GN7V-45577 or Nodule_GN7V-60314 or Nodule_GN7V-57446 or Nodule_GN7V-57375 or Nodule_GN7V-63087 or Nodule_GN7V-45033 or Nodule_GN7V-44947 or Nodule_GN7V-62856 or Nodule_GN7V-46626 or Nodule_GN7V-43690 or Nodule_GN7V-54503 or Nodule_GN7V-43424 or Nodule_GN7V-49102 or Nodule_GN7V-42740 or Nodule_GN7V-54558 or Nodule_GN7V-54085 or Nodule_GN7V-54082 or Nodule_GN7V-41538 or Nodule_GN7V-41086 or Nodule_GN7V-56359 or Nodule_GN7V-46571 or Nodule_GN7V-65903 or Nodule_GN7V-66232 or Nodule_GN7V-66600 or Nodule_GN7V-66645

1273. Nodule_R_CYTIDINEKIN-RXN_c
   Nodule_CYTIDINE + Nodule_GTP -> Nodule_CMP + Nodule_GDP + Nodule_MNXM1  (cytosol)

1274. Nodule_R_CYTIKIN-RXN_c
   Nodule_ATP + Nodule_CYTIDINE -> Nodule_ADP + Nodule_CMP + Nodule_MNXM1  (cytosol)

1275. Nodule_R_PHOSGLYPHOS-RXN_c
   Nodule_ATP + Nodule_MNXM126 -> Nodule_ADP + Nodule_DPG  (cytosol)
   Genes: Nodule_GN7V-41144 or Nodule_GN7V-48188 or Nodule_GN7V-48876 or Nodule_GN7V-51855 or Nodule_GN7V-54103 or Nodule_GN7V-62886

1276. Nodule_R_2.7.1.140-RXN_c
   Nodule_ATP + Nodule_CPD-505 -> Nodule_ADP + Nodule_CPD-1107 + Nodule_MNXM1  (cytosol)

1277. Nodule_R_RXN-10956_c
   Nodule_CPD-505 -> Nodule_CPD-506  (cytosol)
   Genes: Nodule_GN7V-49159 or Nodule_GN7V-60221

1278. Root_R_URIDINEKIN-RXN_c
   Root_ATP + Root_URIDINE -> Root_ADP + Root_PROTON + Root_UMP  (cytosol)
   Genes: Root_GN7V-63635 or Root_GN7V-52699 or Root_GN7V-47017 or Root_GN7V-49186 or Root_GN7V-58870 or Root_GN7V-47528 or Root_GN7V-47502 or Root_GN7V-53561 or Root_GN7V-46864 or Root_GN7V-52110 or Root_GN7V-63915 or Root_GN7V-63396 or Root_GN7V-64050 or Root_GN7V-40850 or Root_GN7V-58923 or Root_GN7V-64660 or Root_GN7V-65041 or Root_GN7V-65555 or Root_GN7V-66031 or Root_GN7V-66545 or Root_GN7V-66851

1279. Root_R_RXN-12002_c
   Root_ATP + Root_UMP -> Root_ADP + Root_UDP  (cytosol)
   Genes: Root_GN7V-57478 or Root_GN7V-53822 or Root_GN7V-64854 or Root_GN7V-65695 or Root_GN7V-40717 or Root_GN7V-45173 or Root_GN7V-46606 or Root_GN7V-51778 or Root_GN7V-54241 or Root_GN7V-54701 or Root_GN7V-57850 or Root_GN7V-61518

1280. Root_R_RXN-7771_c
   Root_GDP-MANNOSE -> Root_CPD-7078  (cytosol)
   Genes: Root_GN7V-61321 or Root_GN7V-48922 or Root_GN7V-54869 or Root_GN7V-53540 or Root_GN7V-41117

1281. TRS_L-ASPARTATE
   0.25 Leave_ATP + 0.25 Root_ATP + Root_L-ASPARTATE -> 0.25 Leave_ADP + Leave_L-ASPARTATE + 0.25 Leave_PROTON + 0.25 Leave_Pi + 0.25 Root_ADP + 0.25 Root_PROTON + 0.25 Root_Pi  (cytosol)

1282. Leave_R_ARGSUCCINSYN-RXN_c
   Leave_ATP + Leave_L-ASPARTATE + Leave_L-CITRULLINE -> Leave_AMP + Leave_L-ARGININO-SUCCINATE + Leave_PPI + Leave_PROTON  (cytosol)
   Genes: Leave_GN7V-50604 or Leave_GN7V-61864 or Leave_GN7V-42838 or Leave_GN7V-62794 or Leave_GN7V-42230 or Leave_GN7V-65644

1283. Leave_R_ARGSUCCINLYA-RXN_c
   Leave_L-ARGININO-SUCCINATE -> Leave_ARG + Leave_FUM  (cytosol)
   Genes: Leave_GN7V-52935 or Leave_GN7V-62180

1284. TSR_ARG
   Leave_ARG + 0.25 Leave_ATP + 0.25 Root_ATP -> 0.25 Leave_ADP + 0.25 Leave_PROTON + 0.25 Leave_Pi + 0.25 Root_ADP + Root_ARG + 0.25 Root_PROTON + 0.25 Root_Pi  (cytosol)

1285. TRN_ARG
   0.25 Nodule_ATP + Root_ARG + 0.25 Root_ATP -> 0.25 Nodule_ADP + 0.25 Nodule_MNXM1 + Nodule_MNXM70 + 0.25 Nodule_MNXM9 + 0.25 Root_ADP + 0.25 Root_PROTON + 0.25 Root_Pi  (cytosol)

1286. TSR_L-ASPARTATE
   0.25 Leave_ATP + Leave_L-ASPARTATE + 0.25 Root_ATP -> 0.25 Leave_ADP + 0.25 Leave_PROTON + 0.25 Leave_Pi + 0.25 Root_ADP + Root_L-ASPARTATE + 0.25 Root_PROTON + 0.25 Root_Pi  (cytosol)

1287. TRN_L-ASPARTATE
   0.25 Nodule_ATP + 0.25 Root_ATP + Root_L-ASPARTATE -> 0.25 Nodule_ADP + 0.25 Nodule_MNXM1 + Nodule_MNXM42 + 0.25 Nodule_MNXM9 + 0.25 Root_ADP + 0.25 Root_PROTON + 0.25 Root_Pi  (cytosol)

1288. TRN_ASN
   0.25 Nodule_ATP + Root_ASN + 0.25 Root_ATP -> 0.25 Nodule_ADP + Nodule_MNXM147 + 0.25 Nodule_MNXM1 + 0.25 Nodule_MNXM9 + 0.25 Root_ADP + 0.25 Root_PROTON + 0.25 Root_Pi  (cytosol)

1289. Root_R_GLUTAMINE--TRNA-LIGASE-RXN_c
   Root_ATP + Root_GLN-tRNAs + Root_GLN -> Root_AMP + Root_Charged-GLN-tRNAs + Root_PPI  (cytosol)
   Genes: Root_GN7V-42398 or Root_GN7V-49021 or Root_GN7V-50353 or Root_GN7V-58108

1290. TRN_GLN
   0.25 Nodule_ATP + 0.25 Root_ATP + Root_GLN -> 0.25 Nodule_ADP + 0.25 Nodule_MNXM1 + Nodule_MNXM37 + 0.25 Nodule_MNXM9 + 0.25 Root_ADP + 0.25 Root_PROTON + 0.25 Root_Pi  (cytosol)

1291. Root_R_PEPCARBOXYKIN-RXN_c
   Root_ATP + Root_OXALACETIC_ACID -> Root_ADP + Root_CARBON-DIOXIDE + Root_PHOSPHO-ENOL-PYRUVATE  (cytosol)
   Genes: Root_GN7V-55577 or Root_GN7V-44890 or Root_GN7V-44934 or Root_GN7V-47348 or Root_GN7V-51274 or Root_GN7V-53393 or Root_GN7V-58263 or Root_GN7V-63099

1292. TRN_LYS
   0.25 Nodule_ATP + 0.25 Root_ATP + Root_LYS -> 0.25 Nodule_ADP + 0.25 Nodule_MNXM1 + Nodule_MNXM78 + 0.25 Nodule_MNXM9 + 0.25 Root_ADP + 0.25 Root_PROTON + 0.25 Root_Pi  (cytosol)

1293. Root_R_DTDPRHAMSYNTHMULTI-RXN_c
   Root_DTDP-RHAMNOSE + Root_NAD -> Root_DTDP-DEOH-DEOXY-GLUCOSE + Root_NADH + Root_PROTON  (cytosol)
   Genes: Root_GN7V-50085 or Root_GN7V-49040 or Root_GN7V-63844

1294. Root_R_MAL-DEH-GLYOX-RXN_c
   Root_MAL + Root_NAD -> Root_NADH + Root_OXALACETIC_ACID + Root_PROTON  (cytosol)
   Genes: Root_GN7V-51674 or Root_GN7V-60222 or Root_GN7V-55246

1295. Root_R_MALATE-DEH-RXN_c
   Root_MAL + Root_NAD -> Root_NADH + Root_OXALACETIC_ACID + Root_PROTON  (cytosol)
   Genes: Root_GN7V-64411 or Root_GN7V-63744 or Root_GN7V-62670 or Root_GN7V-61234 or Root_GN7V-60222 or Root_GN7V-58493 or Root_GN7V-55246 or Root_GN7V-52413 or Root_GN7V-51674 or Root_GN7V-43584 or Root_GN7V-43515 or Root_GN7V-41749 or Root_GN7V-41749 or Root_GN7V-43515 or Root_GN7V-43584 or Root_GN7V-51674 or Root_GN7V-52413 or Root_GN7V-55246 or Root_GN7V-58493 or Root_GN7V-60222 or Root_GN7V-61234 or Root_GN7V-62670 or Root_GN7V-63744 or Root_GN7V-64411

1296. Root_R_PYRROLINECARBREDUCT-RXN-NAD_c
   Root_NAD + Root_PRO -> Root_L-DELTA1-PYRROLINE_5-CARBOXYLATE + Root_NADH + 2 Root_PROTON  (cytosol)
   Genes: Root_GN7V-47126 or Root_GN7V-56268

1297. Root_R_RXN-13408_c
   Root_MAL + Root_NAD -> Root_NADH + Root_OXALACETIC_ACID + Root_PROTON  (cytosol)
   Genes: Root_GN7V-43515 or Root_GN7V-64411

1298. R_PlantBiomass
   0.33333 Leave_BiomassShoot + 0.66667 Root_BiomassRoot -> BiomassPlant  (cytosol)

1299. Leave_R_FESGSHTHIO-RXN_c
   Leave_CPD-11281 + Leave_OXYGEN-MOLECULE + Leave_WATER -> Leave_GLUTATHIONE + 2 Leave_PROTON + Leave_SO3  (cytosol)
   Genes: Leave_GN7V-55258 or Leave_GN7V-50524

1300. Leave_R_GDPREDUCT-RXN_c
   Leave_DGDP + Leave_Ox-Thioredoxin + Leave_WATER -> Leave_GDP + Leave_Red-Thioredoxin  (cytosol)

1301. Leave_R_GLUCOSE-6-PHOSPHATASE-RXN_c
   Leave_GLC-6-P + Leave_WATER -> Leave_GLC + Leave_Pi  (cytosol)
   Genes: Leave_GN7V-42958

1302. Leave_R_GLUCISOM-RXN_c
   Leave_GLC -> Leave_FRU  (cytosol)

1303. Leave_R_SUCROSE-SYNTHASE-RXN_c
   Leave_FRU + Leave_UDP-GLUCOSE -> Leave_PROTON + Leave_SUCROSE + Leave_UDP  (cytosol)
   Genes: Leave_GN7V-40536 or Leave_GN7V-45788 or Leave_GN7V-52256 or Leave_GN7V-53194 or Leave_GN7V-56389 or Leave_GN7V-58245 or Leave_GN7V-60190 or Leave_GN7V-60612 or Leave_GN7V-60904

1304. Leave_R_RXN-1461_c
   Leave_SUCROSE + Leave_WATER -> Leave_ALPHA-GLUCOSE + Leave_BETA-D-FRUCTOSE  (cytosol)
   Genes: Leave_GN7V-64654 or Leave_GN7V-64800 or Leave_GN7V-65382 or Leave_GN7V-65484 or Leave_GN7V-65620 or Leave_GN7V-65687 or Leave_GN7V-66198 or Leave_GN7V-66205 or Leave_GN7V-66635 or Leave_GN7V-66689

1305. Leave_R_ALDOSE-1-EPIMERASE-RXN_c
   Leave_ALPHA-GLUCOSE -> Leave_GLC  (cytosol)
   Genes: Leave_GN7V-45980 or Leave_GN7V-45849 or Leave_GN7V-51746 or Leave_GN7V-45616 or Leave_GN7V-61396 or Leave_GN7V-50779 or Leave_GN7V-56849 or Leave_GN7V-44663 or Leave_GN7V-47563 or Leave_GN7V-51415 or Leave_GN7V-42235

1306. Leave_R_RXN-1685_c
   Leave_ALPHA-GLUCOSE + Leave_ATP -> Leave_ADP + Leave_ALPHA-GLC-6-P + Leave_PROTON  (cytosol)

1307. Leave_R_GLUCOSE-6-PHOSPHATE-1-EPIMERASE-RXN_c
   Leave_ALPHA-GLC-6-P -> Leave_GLC-6-P  (cytosol)
   Genes: Leave_GN7V-64688 or Leave_GN7V-64791 or Leave_GN7V-65614 or Leave_GN7V-42137 or Leave_GN7V-42636 or Leave_GN7V-43451 or Leave_GN7V-43818 or Leave_GN7V-48477 or Leave_GN7V-51142 or Leave_GN7V-53247 or Leave_GN7V-54964 or Leave_GN7V-55315 or Leave_GN7V-56609 or Leave_GN7V-57634 or Leave_GN7V-62995

1308. Leave_R_PGLUCISOM-RXN_c
   Leave_GLC-6-P -> Leave_FRUCTOSE-6P  (cytosol)
   Genes: Leave_GN7V-56508 or Leave_GN7V-49500 or Leave_GN7V-43227 or Leave_GN7V-59974 or Leave_GN7V-47550

1309. Leave_R_FRUCTOKINASE-RXN_c
   Leave_ATP + Leave_BETA-D-FRUCTOSE -> Leave_ADP + Leave_FRUCTOSE-6P + Leave_PROTON  (cytosol)
   Genes: Leave_GN7V-43253 or Leave_GN7V-57088 or Leave_GN7V-49822 or Leave_GN7V-41644 or Leave_GN7V-48590 or Leave_GN7V-64116 or Leave_GN7V-49301 or Leave_GN7V-53562 or Leave_GN7V-41806 or Leave_GN7V-42255 or Leave_GN7V-52535 or Leave_GN7V-65154 or Leave_GN7V-66647 or Leave_GN7V-42008 or Leave_GN7V-42034 or Leave_GN7V-43016 or Leave_GN7V-44554 or Leave_GN7V-44804 or Leave_GN7V-46338 or Leave_GN7V-48779 or Leave_GN7V-51426 or Leave_GN7V-54580 or Leave_GN7V-55152 or Leave_GN7V-56351 or Leave_GN7V-56680 or Leave_GN7V-56901 or Leave_GN7V-57910 or Leave_GN7V-57998 or Leave_GN7V-59246 or Leave_GN7V-62134 or Leave_GN7V-63455

1310. Leave_R_KETOHEXOKINASE-RXN_c
   Leave_ATP + Leave_BETA-D-FRUCTOSE -> Leave_ADP + Leave_FRU1P + Leave_PROTON  (cytosol)
   Genes: Leave_GN7V-64739

1311. Leave_R_RXN0-5186_c
   Leave_FRU1P + Leave_WATER -> Leave_BETA-D-FRUCTOSE + Leave_Pi  (cytosol)
   Genes: Leave_GN7V-65526 or Leave_GN7V-66495 or Leave_GN7V-67124 or Leave_GN7V-67212

1312. TSR_SUCROSE
   0.25 Leave_ATP + Leave_SUCROSE + 0.25 Root_ATP -> 0.25 Leave_ADP + 0.25 Leave_PROTON + 0.25 Leave_Pi + 0.25 Root_ADP + 0.25 Root_PROTON + 0.25 Root_Pi + Root_SUCROSE  (cytosol)

1313. Leave_R_UDPKIN-RXN_c
   Leave_ATP + Leave_UDP -> Leave_ADP + Leave_UTP  (cytosol)
   Genes: Leave_GN7V-52215 or Leave_GN7V-45814 or Leave_GN7V-63860 or Leave_GN7V-56959

1314. Leave_R_GTP-CYCLOHYDRO-II-RXN_c
   Leave_GTP + 3 Leave_WATER -> Leave_DIAMINO-OH-PHOSPHORIBOSYLAMINO-PYR + Leave_FORMATE + Leave_PPI + 2 Leave_PROTON  (cytosol)
   Genes: Leave_GN7V-44103 or Leave_GN7V-44009 or Leave_GN7V-46614 or Leave_GN7V-48339 or Leave_GN7V-48704 or Leave_GN7V-59525 or Leave_GN7V-63317 or Leave_GN7V-64257

1315. Leave_R_IMP-DEHYDROG-RXN_c
   Leave_IMP + Leave_NAD + Leave_WATER -> Leave_NADH + Leave_PROTON + Leave_XANTHOSINE-5-PHOSPHATE  (cytosol)
   Genes: Leave_GN7V-49813 or Leave_GN7V-59130

1316. Leave_R_MANNITOL-1-PHOSPHATASE-RXN_c
   Leave_MANNITOL-1P + Leave_WATER -> Leave_MANNITOL + Leave_Pi  (cytosol)

1317. Leave_R_METHENYLTHFCYCLOHYDRO-RXN_c
   Leave_5-10-METHENYL-THF + Leave_WATER -> Leave_10-FORMYL-THF + Leave_PROTON  (cytosol)
   Genes: Leave_GN7V-63140 or Leave_GN7V-60292 or Leave_GN7V-54620 or Leave_GN7V-54231 or Leave_GN7V-53465 or Leave_GN7V-53150 or Leave_GN7V-48615 or Leave_GN7V-47234 or Leave_GN7V-47234 or Leave_GN7V-48615 or Leave_GN7V-53150 or Leave_GN7V-53465 or Leave_GN7V-54231 or Leave_GN7V-54620 or Leave_GN7V-60292 or Leave_GN7V-63140

1318. Leave_R_METHIONINE-GAMMA-LYASE-RXN_c
   Leave_MET + Leave_WATER -> Leave_2-OXOBUTANOATE + Leave_AMMONIUM + Leave_CPD-7671  (cytosol)
   Genes: Leave_GN7V-46373 or Leave_GN7V-57871 or Leave_GN7V-42135 or Leave_GN7V-64903 or Leave_GN7V-66305

1319. Leave_R_MYO-INOSITOL-1OR-4-MONOPHOSPHATASE-RXN_c
   Leave_1-L-MYO-INOSITOL-1-P + Leave_WATER -> Leave_MYO-INOSITOL + Leave_Pi  (cytosol)
   Genes: Leave_GN7V-62723 or Leave_GN7V-47104 or Leave_GN7V-55181 or Leave_GN7V-60803 or Leave_GN7V-41122 or Leave_GN7V-57272

1320. Leave_R_NADPYROPHOSPHAT-RXN_c
   Leave_NAD + Leave_WATER -> Leave_AMP + Leave_NICOTINAMIDE_NUCLEOTIDE + 2 Leave_PROTON  (cytosol)
   Genes: Leave_GN7V-43267 or Leave_GN7V-64801 or Leave_GN7V-65185 or Leave_GN7V-65201 or Leave_GN7V-66322 or Leave_GN7V-66737 or Leave_GN7V-66864 or Leave_GN7V-66881 or Leave_GN7V-66905 or Leave_GN7V-41469 or Leave_GN7V-42032 or Leave_GN7V-42049 or Leave_GN7V-42526 or Leave_GN7V-42929 or Leave_GN7V-43389 or Leave_GN7V-44283 or Leave_GN7V-44671 or Leave_GN7V-44698 or Leave_GN7V-48534 or Leave_GN7V-49658 or Leave_GN7V-49923 or Leave_GN7V-51401 or Leave_GN7V-51997 or Leave_GN7V-53226 or Leave_GN7V-53947 or Leave_GN7V-55222 or Leave_GN7V-55516 or Leave_GN7V-55631 or Leave_GN7V-55724 or Leave_GN7V-55761 or Leave_GN7V-56122 or Leave_GN7V-56133 or Leave_GN7V-57343 or Leave_GN7V-57560 or Leave_GN7V-58090 or Leave_GN7V-58403 or Leave_GN7V-59684 or Leave_GN7V-60786 or Leave_GN7V-60814 or Leave_GN7V-62248

1321. Leave_R_RIBOPHOSPHAT-RXN_c
   Leave_CPD-1086 + Leave_WATER -> Leave_AMINO-RIBOSYLAMINO-1H-3H-PYR-DIONE + Leave_Pi  (cytosol)

1322. Leave_R_RXN-12089_c
   Leave_OXYGEN-MOLECULE + Leave_SPERMIDINE + Leave_WATER -> Leave_CPD-6082 + Leave_HYDROGEN-PEROXIDE + Leave_PUTRESCINE  (cytosol)
   Genes: Leave_GN7V-57491 or Leave_GN7V-57836 or Leave_GN7V-59157 or Leave_GN7V-56338 or Leave_GN7V-44932 or Leave_GN7V-43756 or Leave_GN7V-49764 or Leave_GN7V-60976 or Leave_GN7V-60836 or Leave_GN7V-47911 or Leave_GN7V-53484 or Leave_GN7V-41254 or Leave_GN7V-53025 or Leave_GN7V-40510 or Leave_GN7V-58466 or Leave_GN7V-46016 or Leave_GN7V-62231 or Leave_GN7V-59659 or Leave_GN7V-48571 or Leave_GN7V-60367 or Leave_GN7V-59372 or Leave_GN7V-64417

1323. Leave_R_RXN-12332_c
   Leave_CPD-6082 + Leave_NAD + Leave_WATER -> Leave_B-ALANINE + Leave_NADH + 2 Leave_PROTON  (cytosol)
   Genes: Leave_GN7V-50376 or Leave_GN7V-48797

1324. Leave_R_PANTOATE-BETA-ALANINE-LIG-RXN_c
   Leave_ATP + Leave_B-ALANINE + Leave_L-PANTOATE -> Leave_AMP + Leave_PANTOTHENATE + Leave_PPI + Leave_PROTON  (cytosol)
   Genes: Leave_GN7V-42423 or Leave_GN7V-49893

1325. Leave_R_PANTOTHENATE-KIN-RXN_c
   Leave_ATP + Leave_PANTOTHENATE -> Leave_4-P-PANTOTHENATE + Leave_ADP + Leave_PROTON  (cytosol)
   Genes: Leave_GN7V-45423 or Leave_GN7V-46648 or Leave_GN7V-48213 or Leave_GN7V-48430 or Leave_GN7V-48786 or Leave_GN7V-50285 or Leave_GN7V-50961 or Leave_GN7V-58808 or Leave_GN7V-59196

1326. Leave_R_RXN-6382-NADP_c
   Leave_CPD-6082 + Leave_NADP + Leave_WATER -> Leave_B-ALANINE + Leave_NADPH + 2 Leave_PROTON  (cytosol)

1327. Leave_R_RXN-13072_c
   Leave_2-KETO-GLUTARAMATE + Leave_WATER -> Leave_2-KETOGLUTARATE + Leave_AMMONIUM  (cytosol)

1328. Leave_R_RXN-14220_c
   Leave_DUDP + Leave_WATER -> Leave_DUMP + Leave_PROTON + Leave_Pi  (cytosol)

1329. Leave_R_RXN-14455_c
   Leave_ATP + Leave_WATER -> Leave_ADP + Leave_PROTON + Leave_Pi  (cytosol)
   Genes: Leave_GN7V-64328 or Leave_GN7V-63763 or Leave_GN7V-59912 or Leave_GN7V-41546 or Leave_GN7V-57903 or Leave_GN7V-59410 or Leave_GN7V-43329 or Leave_GN7V-44929 or Leave_GN7V-43906 or Leave_GN7V-57721 or Leave_GN7V-48088

1330. Leave_R_RXN-9015_c
   Leave_OXYGEN-MOLECULE + Leave_SPERMINE + Leave_WATER -> Leave_CPD-6082 + Leave_HYDROGEN-PEROXIDE + Leave_SPERMIDINE  (cytosol)
   Genes: Leave_GN7V-46016 or Leave_GN7V-48571 or Leave_GN7V-59372 or Leave_GN7V-59157 or Leave_GN7V-57836 or Leave_GN7V-49764 or Leave_GN7V-53025 or Leave_GN7V-60367 or Leave_GN7V-43756 or Leave_GN7V-41254 or Leave_GN7V-56338 or Leave_GN7V-59659 or Leave_GN7V-47911 or Leave_GN7V-64417 or Leave_GN7V-57491 or Leave_GN7V-58466 or Leave_GN7V-40510 or Leave_GN7V-60836 or Leave_GN7V-53484 or Leave_GN7V-44932 or Leave_GN7V-60976 or Leave_GN7V-62231

1331. Leave_R_RXN-9629_c
   Leave_CPD-9965 + Leave_WATER -> Leave_ARACHIDIC_ACID + Leave_CO-A + Leave_PROTON  (cytosol)

1332. Leave_R_RXN0-5001_c
   Leave_WATER + Leave_XYLAN -> Leave_D-Xylopyranose  (cytosol)
   Genes: Leave_GN7V-50077 or Leave_GN7V-49676 or Leave_GN7V-47116

1333. Leave_R_RXN0-5185_c
   Leave_CPD-2961 + Leave_WATER -> Leave_GLUCONATE + Leave_Pi  (cytosol)
   Genes: Leave_GN7V-49321 or Leave_GN7V-43544 or Leave_GN7V-42958 or Leave_GN7V-42150 or Leave_GN7V-46716 or Leave_GN7V-58640

1334. Leave_R_GLUCONOKIN-RXN_c
   Leave_ATP + Leave_GLUCONATE -> Leave_ADP + Leave_CPD-2961 + Leave_PROTON  (cytosol)
   Genes: Leave_GN7V-65760 or Leave_GN7V-66121 or Leave_GN7V-40802 or Leave_GN7V-60001

1335. Leave_R_RXN0-901_c
   Leave_NAD + Leave_WATER + Leave_XANTHINE -> Leave_NADH + Leave_PROTON + Leave_URATE  (cytosol)
   Genes: Leave_GN7V-50741 or Leave_GN7V-55842 or Leave_GN7V-65339

1336. Leave_R_URICASE_c
   Leave_OXYGEN-MOLECULE + Leave_URATE + 2 Leave_WATER -> Leave_CARBON-DIOXIDE + Leave_HYDROGEN-PEROXIDE + Leave_S-ALLANTOIN  (cytosol)

1337. Leave_R_RXN66-3_c
   Leave_ACETALD + Leave_NAD + Leave_WATER -> Leave_ACET + Leave_NADH + 2 Leave_PROTON  (cytosol)
   Genes: Leave_GN7V-61820 or Leave_GN7V-52123 or Leave_GN7V-51587 or Leave_GN7V-51236 or Leave_GN7V-44597 or Leave_GN7V-60209 or Leave_GN7V-61964 or Leave_GN7V-49137 or Leave_GN7V-43049

1338. Leave_R_S-ADENMETSYN-RXN_c
   Leave_ATP + Leave_MET + Leave_WATER -> Leave_PPI + Leave_Pi + Leave_S-ADENOSYLMETHIONINE  (cytosol)
   Genes: Leave_GN7V-62775 or Leave_GN7V-59454 or Leave_GN7V-52426 or Leave_GN7V-42084 or Leave_GN7V-62538 or Leave_GN7V-56152 or Leave_GN7V-58549 or Leave_GN7V-48603 or Leave_GN7V-60338 or Leave_GN7V-52739 or Leave_GN7V-54380 or Leave_GN7V-60432

1339. Leave_R_SUCROSE-PHOSPHATASE-RXN_c
   Leave_SUCROSE-6P + Leave_WATER -> Leave_Pi + Leave_SUCROSE  (cytosol)
   Genes: Leave_GN7V-42351 or Leave_GN7V-49921 or Leave_GN7V-57854

1340. Leave_R_THIAMINASE-RXN_c
   Leave_THIAMINE + Leave_WATER -> Leave_HMP + Leave_PROTON + Leave_THZ  (cytosol)
   Genes: Leave_GN7V-65490 or Leave_GN7V-66638

1341. Leave_R_OHMETPYRKIN-RXN_c
   Leave_ATP + Leave_HMP -> Leave_ADP + Leave_AMINO-HYDROXYMETHYL-METHYL-PYR-P + Leave_PROTON  (cytosol)
   Genes: Leave_GN7V-63291 or Leave_GN7V-44814

1342. Leave_R_PYRIMSYN3-RXN_c
   Leave_AMINO-HYDROXYMETHYL-METHYL-PYR-P + Leave_ATP -> Leave_ADP + Leave_AMINO-HYDROXYMETHYL-METHYLPYRIMIDINE-PP  (cytosol)
   Genes: Leave_GN7V-63291 or Leave_GN7V-44814

1343. Leave_R_THIAZOLSYN3-RXN_c
   Leave_ATP + Leave_THZ -> Leave_ADP + Leave_PROTON + Leave_THZ-P  (cytosol)
   Genes: Leave_GN7V-50922

1344. Leave_R_UDPREDUCT-RXN_c
   Leave_DUDP + Leave_Ox-Thioredoxin + Leave_WATER -> Leave_Red-Thioredoxin + Leave_UDP  (cytosol)

1345. Leave_R_UGD-RXN_c
   Leave_CPD-12575 + 2 Leave_NAD + Leave_WATER -> 2 Leave_NADH + 3 Leave_PROTON + Leave_UDP-GLUCURONATE  (cytosol)
   Genes: Leave_GN7V-43260 or Leave_GN7V-43574 or Leave_GN7V-44081 or Leave_GN7V-44993 or Leave_GN7V-48422 or Leave_GN7V-51057 or Leave_GN7V-56065 or Leave_GN7V-56393 or Leave_GN7V-58857 or Leave_GN7V-61925

1346. Leave_R_UDP-GLUCURONATE-4-EPIMERASE-RXN_c
   Leave_UDP-GLUCURONATE -> Leave_UDP-D-GALACTURONATE  (cytosol)
   Genes: Leave_GN7V-44136 or Leave_GN7V-44440 or Leave_GN7V-46986 or Leave_GN7V-48449 or Leave_GN7V-50963 or Leave_GN7V-54147 or Leave_GN7V-54528 or Leave_GN7V-55151 or Leave_GN7V-57175 or Leave_GN7V-59747 or Leave_GN7V-62832

1347. Leave_R_URUR-RXN_c
   Leave_CPD0-2298 + Leave_WATER -> Leave_AMMONIUM + Leave_CPD-1091  (cytosol)
   Genes: Leave_GN7V-54172 or Leave_GN7V-59359

1348. TSR_WATER
   Leave_WATER -> Root_WATER  (cytosol)

1349. Root_R_PHOSGLYPHOS-RXN_c
   Root_ATP + Root_G3P -> Root_ADP + Root_DPG  (cytosol)
   Genes: Root_GN7V-41144 or Root_GN7V-48188 or Root_GN7V-48876 or Root_GN7V-51855 or Root_GN7V-54103 or Root_GN7V-62886

1350. Root_R_TRIOSEPISOMERIZATION-RXN_c
   Root_GAP -> Root_DIHYDROXY-ACETONE-PHOSPHATE  (cytosol)
   Genes: Root_GN7V-41195 or Root_GN7V-43566 or Root_GN7V-43698 or Root_GN7V-44268 or Root_GN7V-44948 or Root_GN7V-49009

1351. TRS_SULFATE
   0.25 Leave_ATP + 0.25 Root_ATP + Root_SULFATE -> 0.25 Leave_ADP + 0.25 Leave_PROTON + 0.25 Leave_Pi + Leave_SULFATE + 0.25 Root_ADP + 0.25 Root_PROTON + 0.25 Root_Pi  (cytosol)

1352. TRS_MG+2
   0.25 Leave_ATP + 0.25 Root_ATP + Root_MG+2 -> 0.25 Leave_ADP + Leave_MG+2 + 0.25 Leave_PROTON + 0.25 Leave_Pi + 0.25 Root_ADP + 0.25 Root_PROTON + 0.25 Root_Pi  (cytosol)

1353. TSR_ASN
   Leave_ASN + 0.25 Leave_ATP + 0.25 Root_ATP -> 0.25 Leave_ADP + 0.25 Leave_PROTON + 0.25 Leave_Pi + 0.25 Root_ADP + Root_ASN + 0.25 Root_PROTON + 0.25 Root_Pi  (cytosol)

1354. TSR_SER
   0.25 Leave_ATP + Leave_SER + 0.25 Root_ATP -> 0.25 Leave_ADP + 0.25 Leave_PROTON + 0.25 Leave_Pi + 0.25 Root_ADP + 0.25 Root_PROTON + 0.25 Root_Pi + Root_SER  (cytosol)

1355. Root_R_RXN-15125_c
   Root_SER -> Root_2-AMINOACRYLATE + Root_PROTON + Root_WATER  (cytosol)
   Genes: Root_GN7V-64301 or Root_GN7V-57026

1356. Root_R_RXN-15124_c
   Root_2-AMINOACRYLATE -> Root_CPD-16015  (cytosol)

1357. Root_R_SERINE-O-ACETTRAN-RXN_c
   Root_ACETYL-COA + Root_SER -> Root_ACETYLSERINE + Root_CO-A  (cytosol)
   Genes: Root_GN7V-44308 or Root_GN7V-44907 or Root_GN7V-51161 or Root_GN7V-52357 or Root_GN7V-53129 or Root_GN7V-54891 or Root_GN7V-55149 or Root_GN7V-57443 or Root_GN7V-62125 or Root_GN7V-63283 or Root_GN7V-63617 or Root_GN7V-63880

1358. Root_R_ACSERLY-RXN_c
   Root_ACETYLSERINE + Root_HS -> Root_ACET + Root_CYS + Root_PROTON  (cytosol)
   Genes: Root_GN7V-50667 or Root_GN7V-42479 or Root_GN7V-51730 or Root_GN7V-63511 or Root_GN7V-57535 or Root_GN7V-44668 or Root_GN7V-56155 or Root_GN7V-49692 or Root_GN7V-42488 or Root_GN7V-63010 or Root_GN7V-52588 or Root_GN7V-63498 or Root_GN7V-47216 or Root_GN7V-42587 or Root_GN7V-47574 or Root_GN7V-54571 or Root_GN7V-56201 or Root_GN7V-48837 or Root_GN7V-58988

1359. TRN_SER
   0.25 Nodule_ATP + 0.25 Root_ATP + Root_SER -> 0.25 Nodule_ADP + 0.25 Nodule_MNXM1 + Nodule_MNXM53 + 0.25 Nodule_MNXM9 + 0.25 Root_ADP + 0.25 Root_PROTON + 0.25 Root_Pi  (cytosol)

1360. Nodule_R_4.3.1.17-RXN_c
   Nodule_MNXM53 -> Nodule_MNXM15 + Nodule_MNXM23  (cytosol)
   Genes: Nodule_GN7V-64301 or Nodule_GN7V-57026

1361. Nodule_R_5.1.1.18-RXN_c
   Nodule_MNXM53 -> Nodule_D-SERINE  (cytosol)
   Genes: Nodule_GN7V-57026 or Nodule_GN7V-64301

1362. Nodule_R_DSERDEAM-RXN_c
   Nodule_D-SERINE -> Nodule_MNXM15 + Nodule_MNXM23  (cytosol)
   Genes: Nodule_GN7V-57026 or Nodule_GN7V-64301

1363. Nodule_R_RXN-15581_c
   Nodule_D-SERINE -> Nodule_2-AMINOACRYLATE + Nodule_MNXM1 + Nodule_MNXM2  (cytosol)
   Genes: Nodule_GN7V-64301 or Nodule_GN7V-57026

1364. Nodule_R_RXN-15125_c
   Nodule_MNXM53 -> Nodule_2-AMINOACRYLATE + Nodule_MNXM1 + Nodule_MNXM2  (cytosol)
   Genes: Nodule_GN7V-64301 or Nodule_GN7V-57026

1365. TSR_PRO
   0.25 Leave_ATP + Leave_PRO + 0.25 Root_ATP -> 0.25 Leave_ADP + 0.25 Leave_PROTON + 0.25 Leave_Pi + 0.25 Root_ADP + 0.25 Root_PROTON + Root_PRO + 0.25 Root_Pi  (cytosol)

1366. TRN_PRO
   0.25 Nodule_ATP + 0.25 Root_ATP + Root_PRO -> 0.25 Nodule_ADP + Nodule_MNXM114 + 0.25 Nodule_MNXM1 + 0.25 Nodule_MNXM9 + 0.25 Root_ADP + 0.25 Root_PROTON + 0.25 Root_Pi  (cytosol)

1367. TSR_GLY
   0.25 Leave_ATP + Leave_GLY + 0.25 Root_ATP -> 0.25 Leave_ADP + 0.25 Leave_PROTON + 0.25 Leave_Pi + 0.25 Root_ADP + Root_GLY + 0.25 Root_PROTON + 0.25 Root_Pi  (cytosol)

1368. TRN_GLY
   0.25 Nodule_ATP + 0.25 Root_ATP + Root_GLY -> 0.25 Nodule_ADP + 0.25 Nodule_MNXM1 + 0.25 Nodule_MNXM9 + 0.25 Root_ADP + 0.25 Root_PROTON + 0.25 Root_Pi  (cytosol)

1369. TSR_THR
   0.25 Leave_ATP + Leave_THR + 0.25 Root_ATP -> 0.25 Leave_ADP + 0.25 Leave_PROTON + 0.25 Leave_Pi + 0.25 Root_ADP + 0.25 Root_PROTON + 0.25 Root_Pi + Root_THR  (cytosol)

1370. TRN_THR
   0.25 Nodule_ATP + 0.25 Root_ATP + Root_THR -> 0.25 Nodule_ADP + 0.25 Nodule_MNXM1 + 0.25 Nodule_MNXM9 + Nodule_THR + 0.25 Root_ADP + 0.25 Root_PROTON + 0.25 Root_Pi  (cytosol)

1371. Nodule_R_RXN-15122_c
   Nodule_THR -> Nodule_CPD-15056 + Nodule_MNXM1 + Nodule_MNXM2  (cytosol)

1372. Nodule_R_THREONINE-ALDOLASE-RXN_c
   Nodule_THR -> Nodule_MNXM29 + Nodule_MNXM75  (cytosol)
   Genes: Nodule_GN7V-52170 or Nodule_GN7V-56697 or Nodule_GN7V-63049

1373. TSR_VAL
   0.25 Leave_ATP + Leave_VAL + 0.25 Root_ATP -> 0.25 Leave_ADP + 0.25 Leave_PROTON + 0.25 Leave_Pi + 0.25 Root_ADP + 0.25 Root_PROTON + 0.25 Root_Pi + Root_VAL  (cytosol)

1374. TRN_VAL
   0.25 Nodule_ATP + 0.25 Root_ATP + Root_VAL -> 0.25 Nodule_ADP + Nodule_MNXM199 + 0.25 Nodule_MNXM1 + 0.25 Nodule_MNXM9 + 0.25 Root_ADP + 0.25 Root_PROTON + 0.25 Root_Pi  (cytosol)

1375. TSR_ILE
   0.25 Leave_ATP + Leave_ILE + 0.25 Root_ATP -> 0.25 Leave_ADP + 0.25 Leave_PROTON + 0.25 Leave_Pi + 0.25 Root_ADP + Root_ILE + 0.25 Root_PROTON + 0.25 Root_Pi  (cytosol)

1376. TRN_ILE
   0.25 Nodule_ATP + 0.25 Root_ATP + Root_ILE -> 0.25 Nodule_ADP + 0.25 Nodule_MNXM1 + Nodule_MNXM231 + 0.25 Nodule_MNXM9 + 0.25 Root_ADP + 0.25 Root_PROTON + 0.25 Root_Pi  (cytosol)

1377. TSR_LEU
   0.25 Leave_ATP + Leave_LEU + 0.25 Root_ATP -> 0.25 Leave_ADP + 0.25 Leave_PROTON + 0.25 Leave_Pi + 0.25 Root_ADP + Root_LEU + 0.25 Root_PROTON + 0.25 Root_Pi  (cytosol)

1378. TRN_LEU
   0.25 Nodule_ATP + 0.25 Root_ATP + Root_LEU -> 0.25 Nodule_ADP + Nodule_MNXM140 + 0.25 Nodule_MNXM1 + 0.25 Nodule_MNXM9 + 0.25 Root_ADP + 0.25 Root_PROTON + 0.25 Root_Pi  (cytosol)

1379. TSR_LYS
   0.25 Leave_ATP + Leave_LYS + 0.25 Root_ATP -> 0.25 Leave_ADP + 0.25 Leave_PROTON + 0.25 Leave_Pi + 0.25 Root_ADP + Root_LYS + 0.25 Root_PROTON + 0.25 Root_Pi  (cytosol)

1380. TSR_HIS
   0.25 Leave_ATP + Leave_HIS + 0.25 Root_ATP -> 0.25 Leave_ADP + 0.25 Leave_PROTON + 0.25 Leave_Pi + 0.25 Root_ADP + Root_HIS + 0.25 Root_PROTON + 0.25 Root_Pi  (cytosol)

1381. TRN_HIS
   0.25 Nodule_ATP + 0.25 Root_ATP + Root_HIS -> 0.25 Nodule_ADP + 0.25 Nodule_MNXM1 + 0.25 Nodule_MNXM9 + 0.25 Root_ADP + 0.25 Root_PROTON + 0.25 Root_Pi  (cytosol)

1382. Root_R_DADPKIN-RXN_c
   Root_ATP + Root_DADP -> Root_ADP + Root_DATP  (cytosol)
   Genes: Root_GN7V-45814 or Root_GN7V-63860

1383. Root_R_DCDPKIN-RXN_c
   Root_ATP + Root_DCDP -> Root_ADP + Root_DCTP  (cytosol)
   Genes: Root_GN7V-45814 or Root_GN7V-63860

1384. Root_R_DGDPKIN-RXN_c
   Root_ATP + Root_DGDP -> Root_ADP + Root_DGTP  (cytosol)
   Genes: Root_GN7V-45814 or Root_GN7V-63860

1385. Root_R_DTDPKIN-RXN_c
   Root_ATP + Root_TDP -> Root_ADP + Root_TTP  (cytosol)
   Genes: Root_GN7V-45814 or Root_GN7V-63860

1386. Root_R_DTMPKI-RXN_c
   Root_ATP + Root_TMP -> Root_ADP + Root_TDP  (cytosol)
   Genes: Root_GN7V-55791

1387. Leave_R_L-XYLULOSE-REDUCTASE-RXN_c
   Leave_NADP + Leave_XYLITOL -> Leave_L-XYLULOSE + Leave_NADPH + Leave_PROTON  (cytosol)

1388. Leave_R_MALIC-NADP-RXN_c
   Leave_MAL + Leave_NADP -> Leave_CARBON-DIOXIDE + Leave_NADPH + Leave_PYRUVATE  (cytosol)
   Genes: Leave_GN7V-66052 or Leave_GN7V-42245 or Leave_GN7V-44256 or Leave_GN7V-51054 or Leave_GN7V-52713 or Leave_GN7V-53121 or Leave_GN7V-54579 or Leave_GN7V-54855 or Leave_GN7V-56733 or Leave_GN7V-57208 or Leave_GN7V-57420 or Leave_GN7V-58296 or Leave_GN7V-62030 or Leave_GN7V-63610

1389. Leave_R_SERINE--PYRUVATE-AMINOTRANSFERASE-RXN_c
   Leave_PYRUVATE + Leave_SER -> Leave_L-ALPHA-ALANINE + Leave_OH-PYR  (cytosol)
   Genes: Leave_GN7V-59731 or Leave_GN7V-45255 or Leave_GN7V-56967

1390. Leave_R_MANNOSE-6-PHOSPHATE-6-REDUCTASE-RXN_c
   Leave_MANNITOL-1P + Leave_NADP -> Leave_MANNOSE-6P + Leave_NADPH + Leave_PROTON  (cytosol)
   Genes: Leave_GN7V-40862

1391. Leave_R_MANNPISOM-RXN_c
   Leave_MANNOSE-6P -> Leave_FRUCTOSE-6P  (cytosol)
   Genes: Leave_GN7V-44271 or Leave_GN7V-50314 or Leave_GN7V-50721 or Leave_GN7V-62188

1392. Leave_R_METHYLENETHFDEHYDROG-NADP-RXN_c
   Leave_METHYLENE-THF + Leave_NADP -> Leave_5-10-METHENYL-THF + Leave_NADPH  (cytosol)
   Genes: Leave_GN7V-54231 or Leave_GN7V-63140 or Leave_GN7V-48615 or Leave_GN7V-54620 or Leave_GN7V-60292 or Leave_GN7V-53465 or Leave_GN7V-47234 or Leave_GN7V-53150

1393. Leave_R_PYRIDOXINE-4-DEHYDROGENASE-RXN_c
   Leave_NADP + Leave_PYRIDOXINE -> Leave_NADPH + Leave_PROTON + Leave_PYRIDOXAL  (cytosol)
   Genes: Leave_GN7V-47770 or Leave_GN7V-58499 or Leave_GN7V-65942

1394. Leave_R_PYRROLINECARBREDUCT-RXN-NADP_c
   Leave_NADP + Leave_PRO -> Leave_L-DELTA1-PYRROLINE_5-CARBOXYLATE + Leave_NADPH + 2 Leave_PROTON  (cytosol)
   Genes: Leave_GN7V-47126 or Leave_GN7V-56268

1395. Leave_R_RIBOFLAVINSYNREDUC-RXN_c
   Leave_CPD-1086 + Leave_NADP -> Leave_CPD-602 + Leave_NADPH + Leave_PROTON  (cytosol)
   Genes: Leave_GN7V-58097 or Leave_GN7V-55881

1396. Leave_R_RXN-1102_c
   Leave_COUMARYL-ALCOHOL + Leave_NADP -> Leave_COUMARALDEHYDE + Leave_NADPH + Leave_PROTON  (cytosol)

1397. Leave_R_RXN-1125_c
   Leave_NADP + Leave_SINAPYL-ALCOHOL -> Leave_NADPH + Leave_PROTON + Leave_SINAPALDEHYDE  (cytosol)

1398. Leave_R_RXN-11654_c
   Leave_CONIFERYL-ALCOHOL + Leave_NADP -> Leave_CONIFERYL-ALDEHYDE + Leave_NADPH + Leave_PROTON  (cytosol)
   Genes: Leave_GN7V-46431 or Leave_GN7V-62970 or Leave_GN7V-55687 or Leave_GN7V-54735 or Leave_GN7V-54384 or Leave_GN7V-41932

1399. Leave_R_RXN-5461_c
   Leave_DTDP-RHAMNOSE + Leave_NADP -> Leave_DTDP-DEOH-DEOXY-GLUCOSE + Leave_NADPH + Leave_PROTON  (cytosol)
   Genes: Leave_GN7V-50085 or Leave_GN7V-49040 or Leave_GN7V-63844

1400. Leave_R_RXN-5481_c
   Leave_NADP + Leave_UDP-L-RHAMNOSE -> Leave_CPD-663 + Leave_NADPH + Leave_PROTON  (cytosol)
   Genes: Leave_GN7V-50085 or Leave_GN7V-49040 or Leave_GN7V-63844

1401. Leave_R_RXN-8773_c
   Leave_NADP + Leave_XYLITOL -> Leave_D-Xylopyranose + Leave_NADPH + Leave_PROTON  (cytosol)

1402. Leave_R_RXN0-300_c
   Leave_GLYCERATE + Leave_NADP -> Leave_NADPH + Leave_OH-PYR + Leave_PROTON  (cytosol)
   Genes: Leave_GN7V-45870

1403. Leave_R_RXN-15348_c
   Leave_HS + Leave_OXIDIZED-GLUTATHIONE -> Leave_CPD-11281 + Leave_GLUTATHIONE  (cytosol)

1404. Leave_R_PNPOXI-RXN_c
   Leave_OXYGEN-MOLECULE + Leave_PYRIDOXINE-5P -> Leave_HYDROGEN-PEROXIDE + Leave_PYRIDOXAL_PHOSPHATE  (cytosol)
   Genes: Leave_GN7V-65459 or Leave_GN7V-66152 or Leave_GN7V-51722

1405. Leave_R_RIBOFLAVINKIN-RXN_c
   Leave_ATP + Leave_RIBOFLAVIN -> Leave_ADP + Leave_FMN + Leave_PROTON  (cytosol)
   Genes: Leave_GN7V-66200 or Leave_GN7V-43474 or Leave_GN7V-48160 or Leave_GN7V-49717 or Leave_GN7V-52331

1406. Leave_R_DIOHBUTANONEPSYN-RXN_c
   Leave_RIBULOSE-5P -> Leave_DIHYDROXY-BUTANONE-P + Leave_FORMATE + Leave_PROTON  (cytosol)
   Genes: Leave_GN7V-48339 or Leave_GN7V-48704 or Leave_GN7V-59525 or Leave_GN7V-44009 or Leave_GN7V-46614 or Leave_GN7V-64257 or Leave_GN7V-63317

1407. Leave_R_RIBULP3EPIM-RXN_c
   Leave_RIBULOSE-5P -> Leave_XYLULOSE-5-PHOSPHATE  (cytosol)
   Genes: Leave_GN7V-41309 or Leave_GN7V-41776 or Leave_GN7V-44965 or Leave_GN7V-61836

1408. Leave_R_RXN-7771_c
   Leave_GDP-MANNOSE -> Leave_CPD-7078  (cytosol)
   Genes: Leave_GN7V-61321 or Leave_GN7V-48922 or Leave_GN7V-54869 or Leave_GN7V-53540 or Leave_GN7V-41117

1409. Leave_R_RXN-7772_c
   Leave_CPD-7078 -> Leave_GDP-L-GALACTOSE  (cytosol)
   Genes: Leave_GN7V-61321 or Leave_GN7V-48922 or Leave_GN7V-54869 or Leave_GN7V-53540 or Leave_GN7V-41117

1410. Leave_R_RXN4FS-13_c
   Leave_GDP-L-GALACTOSE + Leave_GLC-1-P -> Leave_CPDQT-4 + Leave_GDP-D-GLUCOSE  (cytosol)
   Genes: Leave_GN7V-42813 or Leave_GN7V-60188 or Leave_GN7V-53871 or Leave_GN7V-53190

1411. Leave_R_CELLULOSE-SYNTHASE-GDP-FORMING-RXN_c
   Leave_GDP-D-GLUCOSE -> Leave_CELLULOSE + Leave_GDP + Leave_PROTON  (cytosol)
   Genes: Leave_GN7V-51037 or Leave_GN7V-62964 or Leave_GN7V-47877 or Leave_GN7V-57979 or Leave_GN7V-41012 or Leave_GN7V-46950

1412. TSR_CELLULOSE
   0.25 Leave_ATP + Leave_CELLULOSE + 0.25 Root_ATP -> 0.25 Leave_ADP + 0.25 Leave_PROTON + 0.25 Leave_Pi + 0.25 Root_ADP + Root_CELLULOSE + 0.25 Root_PROTON + 0.25 Root_Pi  (cytosol)

1413. Leave_R_RXN4FS-14_c
   Leave_GDP-D-GLUCOSE -> Leave_GDP-MANNOSE  (cytosol)

1414. Leave_R_UDP-GLUCOSE-46-DEHYDRATASE-RXN_c
   Leave_CPD-12575 -> Leave_CPD-663 + Leave_WATER  (cytosol)
   Genes: Leave_GN7V-58243 or Leave_GN7V-51777 or Leave_GN7V-51058 or Leave_GN7V-44821 or Leave_GN7V-62664 or Leave_GN7V-61287 or Leave_GN7V-43432 or Leave_GN7V-52732 or Leave_GN7V-57008

1415. Leave_R_PHOSPHOGLUCMUT-RXN_c
   Leave_GLC-1-P -> Leave_GLC-6-P  (cytosol)
   Genes: Leave_GN7V-50206 or Leave_GN7V-55679

1416. Leave_R_RXN66-532_c
   Leave_GLC-1-P -> Leave_D-glucopyranose-6-phosphate  (cytosol)
   Genes: Leave_GN7V-46012 or Leave_GN7V-56203 or Leave_GN7V-55052 or Leave_GN7V-42682 or Leave_GN7V-54652 or Leave_GN7V-42395 or Leave_GN7V-59945 or Leave_GN7V-50206 or Leave_GN7V-55679

1417. Leave_R_MYO-INOSITOL-1-PHOSPHATE-SYNTHASE-RXN_c
   Leave_D-glucopyranose-6-phosphate -> Leave_1-L-MYO-INOSITOL-1-P  (cytosol)
   Genes: Leave_GN7V-47587 or Leave_GN7V-55730 or Leave_GN7V-60501 or Leave_GN7V-61214

1418. Leave_R_MAL-DEH-GLYOX-RXN_c
   Leave_MAL + Leave_NAD -> Leave_NADH + Leave_OXALACETIC_ACID + Leave_PROTON  (cytosol)
   Genes: Leave_GN7V-51674 or Leave_GN7V-60222 or Leave_GN7V-55246

1419. Leave_R_4.1.1.32-RXN_c
   Leave_GTP + Leave_OXALACETIC_ACID -> Leave_CARBON-DIOXIDE + Leave_GDP + Leave_PHOSPHO-ENOL-PYRUVATE  (cytosol)
   Genes: Leave_GN7V-63099 or Leave_GN7V-44934 or Leave_GN7V-44890 or Leave_GN7V-58263 or Leave_GN7V-53393 or Leave_GN7V-66714

1420. Leave_R_MALATE-DEH-RXN_c
   Leave_MAL + Leave_NAD -> Leave_NADH + Leave_OXALACETIC_ACID + Leave_PROTON  (cytosol)
   Genes: Leave_GN7V-64411 or Leave_GN7V-63744 or Leave_GN7V-62670 or Leave_GN7V-61234 or Leave_GN7V-60222 or Leave_GN7V-58493 or Leave_GN7V-55246 or Leave_GN7V-52413 or Leave_GN7V-51674 or Leave_GN7V-43584 or Leave_GN7V-43515 or Leave_GN7V-41749 or Leave_GN7V-41749 or Leave_GN7V-43515 or Leave_GN7V-43584 or Leave_GN7V-51674 or Leave_GN7V-52413 or Leave_GN7V-55246 or Leave_GN7V-58493 or Leave_GN7V-60222 or Leave_GN7V-61234 or Leave_GN7V-62670 or Leave_GN7V-63744 or Leave_GN7V-64411

1421. Leave_R_PYRROLINECARBREDUCT-RXN-NAD_c
   Leave_NAD + Leave_PRO -> Leave_L-DELTA1-PYRROLINE_5-CARBOXYLATE + Leave_NADH + 2 Leave_PROTON  (cytosol)
   Genes: Leave_GN7V-47126 or Leave_GN7V-56268

1422. Leave_R_RXN-2601_c
   Leave_P-COUMAROYL-COA + Leave_QUINATE -> Leave_4-COUMAROYLQUINATE + Leave_CO-A  (cytosol)
   Genes: Leave_GN7V-64351 or Leave_GN7V-53575 or Leave_GN7V-64695 or Leave_GN7V-65910 or Leave_GN7V-66526

1423. Leave_R_SERINE-O-ACETTRAN-RXN_c
   Leave_ACETYL-COA + Leave_SER -> Leave_ACETYLSERINE + Leave_CO-A  (cytosol)
   Genes: Leave_GN7V-44308 or Leave_GN7V-44907 or Leave_GN7V-51161 or Leave_GN7V-52357 or Leave_GN7V-53129 or Leave_GN7V-54891 or Leave_GN7V-55149 or Leave_GN7V-57443 or Leave_GN7V-62125 or Leave_GN7V-63283 or Leave_GN7V-63617 or Leave_GN7V-63880

1424. Leave_R_ACSERLY-RXN_c
   Leave_ACETYLSERINE + Leave_HS -> Leave_ACET + Leave_CYS + Leave_PROTON  (cytosol)
   Genes: Leave_GN7V-50667 or Leave_GN7V-42479 or Leave_GN7V-51730 or Leave_GN7V-63511 or Leave_GN7V-57535 or Leave_GN7V-44668 or Leave_GN7V-56155 or Leave_GN7V-49692 or Leave_GN7V-42488 or Leave_GN7V-63010 or Leave_GN7V-52588 or Leave_GN7V-63498 or Leave_GN7V-47216 or Leave_GN7V-42587 or Leave_GN7V-47574 or Leave_GN7V-54571 or Leave_GN7V-56201 or Leave_GN7V-48837 or Leave_GN7V-58988

1425. Leave_R_PHOSGLYPHOS-RXN_c
   Leave_ATP + Leave_G3P -> Leave_ADP + Leave_DPG  (cytosol)
   Genes: Leave_GN7V-41144 or Leave_GN7V-48188 or Leave_GN7V-48876 or Leave_GN7V-51855 or Leave_GN7V-54103 or Leave_GN7V-62886

1426. Leave_R_TRIOSEPISOMERIZATION-RXN_c
   Leave_GAP -> Leave_DIHYDROXY-ACETONE-PHOSPHATE  (cytosol)
   Genes: Leave_GN7V-41195 or Leave_GN7V-43566 or Leave_GN7V-43698 or Leave_GN7V-44268 or Leave_GN7V-44948 or Leave_GN7V-49009

1427. Leave_R_DADPKIN-RXN_c
   Leave_ATP + Leave_DADP -> Leave_ADP + Leave_DATP  (cytosol)
   Genes: Leave_GN7V-45814 or Leave_GN7V-63860

1428. Leave_R_DGDPKIN-RXN_c
   Leave_ATP + Leave_DGDP -> Leave_ADP + Leave_DGTP  (cytosol)
   Genes: Leave_GN7V-45814 or Leave_GN7V-63860

1429. Leave_R_DTDPKIN-RXN_c
   Leave_ATP + Leave_TDP -> Leave_ADP + Leave_TTP  (cytosol)
   Genes: Leave_GN7V-45814 or Leave_GN7V-63860

1430. Leave_R_DTMPKI-RXN_c
   Leave_ATP + Leave_TMP -> Leave_ADP + Leave_TDP  (cytosol)
   Genes: Leave_GN7V-55791